E. coli iJR904 (bioasp/meneco-pp): Transport
Organism: an organism or community that the file does not name
6 reactions.
The model file names no subsystems; reactions are grouped by the subsystem or pathway that their identifiers have in BiGG, VMH, KEGG or MetaCyc, so a group may be only a fragment of its pathway.

- Adenosine [periplasm] + H+ [periplasm] ⇌ H+ [cytosol] + Adenosine [cytosol]. ADNt2rpp, no gene assigned.
- H+ [periplasm] + lac-D [periplasm] ⇌ H+ [cytosol] + lac-D [cytosol]. D-LACt2pp, no gene assigned.
- Ubiquinone-8 [cytosol] + Periplasmic protein disulfide isomerase I (reduced) [periplasm] → Periplasmic protein disulfide isomerase I (oxidized) [periplasm] + Ubiquinol-8 [cytosol]. DsbA protein reoxidation reaction (aerobic), no gene assigned.
- Menaquinone 8 [cytosol] + Periplasmic protein disulfide isomerase I (reduced) [periplasm] → Periplasmic protein disulfide isomerase I (oxidized) [periplasm] + Menaquinol 8 [cytosol]. DsbA protein reoxidation reaction (anaerobic), no gene assigned.
- glc-D [extraorganism] → glc-D [periplasm]. GLCtexi, no gene assigned.
- lac-L [extraorganism] ⇌ lac-L [periplasm]. L-LACtex, no gene assigned.